bin25.mdl (vicru93/Community-scale-metabolic-modelling-in-AD): Methane metabolism
Organism: an organism or community that the file does not name
10 reactions and 16 genes.
The model file names no subsystems; reactions are grouped by the subsystem or pathway that their identifiers have in BiGG, VMH, KEGG or MetaCyc, so a group may be only a fragment of its pathway.

reaction | equation | compartment | EC | gene rule | PMID
ATP:D-fructose-6-phosphate 1-phosphotransferase | ATP + D-fructose-6-phosphate => ADP + H+ + D-fructose-1,6-bisphosphate | cytosol | 2.7.1.11 | bin25.fa_assembly.RAST.CDS.1832_mRNA and bin25.fa_assembly.RAST.CDS.1832 | -
D-fructose-1,6-bisphosphate D-glyceraldehyde-3-phosphate-lyase (glycerone-phosphate-forming) | D-fructose-1,6-bisphosphate => Glycerone-phosphate + Glyceraldehyde3-phosphate | cytosol | 4.1.2.13 | - | -
Coenzyme B:coenzyme M:methanophenazine oxidoreductase | H+ + CoM-S-S-CoB + Dihydromethanophenazine <=> CoM + HTP + Methanophenazine | cytosol | 1.8.98.1 | (bin25.fa_assembly.RAST.CDS.754_mRNA and bin25.fa_assembly.RAST.CDS.754 and bin25.fa_assembly.RAST.CDS.753_mRNA and bin25.fa_assembly.RAST.CDS.753) or (bin25.fa_assembly.RAST.CDS.755 and bin25.fa_assembly.RAST.CDS.755_mRNA) | -
rxn11858 | H2O + Acetyl-CoA + 2-Oxoadipate => CoA + H+ + (R)-(homo)2citrate | cytosol | 4.1.3.- | bin25.fa_assembly.RAST.CDS.2123 and bin25.fa_assembly.RAST.CDS.2123_mRNA | -
rxn11859 | H2O + Acetyl-CoA + 2-Oxopimelate => CoA + H+ + (R)-(homo)3citrate | cytosol | 4.1.3.- | bin25.fa_assembly.RAST.CDS.2123 and bin25.fa_assembly.RAST.CDS.2123_mRNA | -
5,10-methylenetetrahydromethanopterin:glycine hydroxymethyltransferase | L-Serine + H4MPT <=> H2O + Glycine + 5,10-Methylenetetrahydromethanopterin | cytosol | 2.1.2.-, 2.1.2.1 | bin25.fa_assembly.RAST.CDS.482_mRNA and bin25.fa_assembly.RAST.CDS.482 | -
5,10-Methylenetetrahydromethanopterin:coenzyme-F420 oxidoreductase | Reduced coenzyme F420 + 5,10-Methylenetetrahydromethanopterin <=> Coenzyme F420 + 5-Methyl-H4MPT | cytosol | 1.5.99.11, 1.5.98.2 | bin25.fa_assembly.RAST.CDS.1007 and bin25.fa_assembly.RAST.CDS.1007_mRNA | -
Hydrogen:Coenzyme F420 oxidoreductase | Coenzyme F420 + H2 <=> Reduced coenzyme F420 | cytosol | 1.12.98.1 | bin25.fa_assembly.RAST.CDS.1111_mRNA and bin25.fa_assembly.RAST.CDS.1111 | -
S-(hydroxymethyl)glutathione synthase | GSH + Formaldehyde <=> S-(Hydroxymethyl)glutathione | cytosol | 4.4.1.22 | - | -
5-Methyl-5,6,7,8-tetrahydromethanopterin:2-mercaptoethanesulfonate 2-methyltransferas | H4MPT [cytosol] + Methyl CoM [cytosol] + 2 Na+ [extracellular space] => CoM [cytosol] + 5-Methyl-H4MPT [cytosol] + 2 Na+ [cytosol] | several | 2.1.1.86 | - | -

Genes: bin25.fa_assembly.RAST.CDS.1832_mRNA, bin25.fa_assembly.RAST.CDS.1832, bin25.fa_assembly.RAST.CDS.1007, bin25.fa_assembly.RAST.CDS.1007_mRNA, bin25.fa_assembly.RAST.CDS.754_mRNA, bin25.fa_assembly.RAST.CDS.754, bin25.fa_assembly.RAST.CDS.753_mRNA, bin25.fa_assembly.RAST.CDS.753, bin25.fa_assembly.RAST.CDS.755, bin25.fa_assembly.RAST.CDS.755_mRNA, bin25.fa_assembly.RAST.CDS.1111_mRNA, bin25.fa_assembly.RAST.CDS.1111, bin25.fa_assembly.RAST.CDS.2123, bin25.fa_assembly.RAST.CDS.2123_mRNA, bin25.fa_assembly.RAST.CDS.482_mRNA, bin25.fa_assembly.RAST.CDS.482